Cardiolipin Biosynthesis CL(16:0/16:0/22:6(4Z,7Z,10Z,13Z,16Z,19Z)/18:1(9Z)) (SMP0027049, PW027926)

Organism: Homo sapiens
Category: Metabolite Pathway / Metabolic

Summary
Cardiolipin (CL) is an important component of the inner mitochondrial membrane where it constitutes about 20% of the total lipid composition. It is essential for the optimal function of numerous enzymes that are involved in mitochondrial energy metabolism. (Wikipedia) Cardiolipin biosynthesis occurs mainly in the mitochondria, but there also exists an alternative synthesis route for CDP-diacylglycerol that takes place in the endoplasmic reticulum. This second route may supplement this pathway. All membrane-localized enzymes are coloured dark green in the image. First, dihydroxyacetone phosphate (or glycerone phosphate) from glycolysis is used by the cytosolic enzyme glycerol-3-phosphate dehydrogenase [NAD(+)] to synthesize sn-glycerol 3-phosphate. Second, the mitochondrial outer membrane enzyme glycerol-3-phosphate acyltransferase esterifies an acyl-group to the sn-1 position of sn-glycerol 3-phosphate to form 1-acyl-sn-glycerol 3-phosphate (lysophosphatidic acid or LPA). Third, the enzyme 1-acyl-sn-glycerol-3-phosphate acyltransferase converts LPA into phosphatidic acid (PA or 1,2-diacyl-sn-glycerol 3-phosphate) by esterifying an acyl-group to the sn-2 position of the glycerol backbone. PA is then transferred to the inner mitochondrial membrane to continue cardiolipin synthesis. Fourth, magnesium-dependent phosphatidate cytidylyltransferase catalyzes the conversion of PA into CDP-diacylglycerol. Fifth, CDP-diacylglycerol--glycerol-3-phosphate 3-phosphatidyltransferase synthesizes phosphatidylglycerophosphate (PGP). Sixth, phosphatidylglycerophosphatase and protein-tyrosine phosphatase dephosphorylates PGP to form phosphatidylglycerol (PG). Last, cardiolipin synthase catalyzes the synthesis of cardiolipin by transferring a phosphatidyl group from a second CDP-diacylglycerol to PG. It requires a divalent metal cation cofactor.

Reactions and transport
1. NADH + Dihydroxyacetone phosphate + Hydrogen Ion => NAD + Glycerol 3-phosphate; catalysed by Glycerol-3-phosphate dehydrogenase [NAD(+)], cytoplasmic (GPD1)
2. Palmityl-CoA + Glycerol 3-phosphate => Coenzyme A + LPA(16:0/0:0); catalysed by Glycerol-3-phosphate acyltransferase 1, mitochondrial (GPAM)
3. Palmityl-CoA + LPA(16:0/0:0) => Coenzyme A + PA(16:0/16:0); catalysed by 1-acyl-sn-glycerol-3-phosphate acyltransferase epsilon (AGPAT5)
4. Cytidine triphosphate + PA(16:0/16:0) => Pyrophosphate + CDP-DG(16:0/16:0); catalysed by Phosphatidate cytidylyltransferase 2 (CDS2); EC 2.7.7.41
5. Glycerol 3-phosphate + CDP-DG(16:0/16:0) => Cytidine monophosphate + PGP(16:0/16:0); catalysed by CDP-diacylglycerol--glycerol-3-phosphate 3-phosphatidyltransferase, mitochondrial (PGS1); EC 2.7.8.5
6. Water + PGP(16:0/16:0) => PG(16:0/16:0) + Phosphate; catalysed by Phosphatidylglycerophosphatase and protein-tyrosine phosphatase 1 (PTPMT1)
7. CDP-DG(22:6(4Z,7Z,10Z,13Z,16Z,19Z)/18:1(9Z)) + PG(16:0/16:0) => Cytidine monophosphate + CL(16:0/16:0/22:6(4Z,7Z,10Z,13Z,16Z,19Z)/18:1(9Z)); catalysed by Cardiolipin synthase (CRLS1)

Linked pathways
Glycolysis via Dihydroxyacetone phosphate

Proteins
Phosphatidate cytidylyltransferase 2 (CDS2, O95674); Cardiolipin synthase (CRLS1, Q9UJA2); CDP-diacylglycerol--glycerol-3-phosphate 3-phosphatidyltransferase, mitochondrial (PGS1, Q32NB8); Glycerol-3-phosphate acyltransferase 1, mitochondrial (GPAM, Q9HCL2); Glycerol-3-phosphate dehydrogenase [NAD(+)], cytoplasmic (GPD1, P21695); Phosphatidylglycerophosphatase and protein-tyrosine phosphatase 1 (PTPMT1, Q8WUK0); 1-acyl-sn-glycerol-3-phosphate acyltransferase epsilon (AGPAT5, Q9NUQ2)

Metabolites
CDP-DG(16:0/16:0); CDP-DG(22:6(4Z,7Z,10Z,13Z,16Z,19Z)/18:1(9Z)); CL(16:0/16:0/22:6(4Z,7Z,10Z,13Z,16Z,19Z)/18:1(9Z)); Coenzyme A; Cytidine monophosphate; Cytidine triphosphate; Dihydroxyacetone phosphate; Glycerol 3-phosphate; Hydrogen Ion; LPA(16:0/0:0); NAD; NADH; PA(16:0/16:0); PG(16:0/16:0); PGP(16:0/16:0); Palmityl-CoA; Phosphate; Pyrophosphate; Water

References
PMID 16678169, PMID 21173190, PMID 22409430, PMID 18238778, PMID 16460752, PMID 24549054, PMID 7772607, PMID 14702039, PMID 17974005